Path2Models BMID000000140378: Reactions with no subsystem (part 6 of 7)
Organism: Rhizobium leguminosarum bv. trifolii (strain WSM2304)
838 reactions and 818 genes.

- H(+) + a peptidoglycan dimer (meso-diaminopimelate containing) + Undecaprenyl diphosphate <-> 2 N-acetylmuramoyl-L-alanyl-D-glutamyl-meso-2,6-diaminopimelyl-D-alanyl-D-alanine-diphosphoundecaprenyl-N-acetylglucosamine in the intracellular. MNXR63920_i (EC 2.4.1.129), encoded by MetaCyc_GJB3_3883_MONOMER or MetaCyc_GJB3_903_MONOMER or MetaCyc_GJB3_1319_MONOMER or MetaCyc_GJB3_2634_MONOMER or MetaCyc_GJB3_4161_MONOMER.
- H(+) + ascorbate + L-dehydroascorbate <-> 2 Ascorbate radical in the intracellular. MNXR57496_i (EC 1.11.1.11), no gene assigned.
- 2 H2O + 2 Ascorbate radical <-> 2 H(+) + 2 ascorbate + hydrogen peroxide in the intracellular. MNXR56782_i (EC 1.11.1.11), no gene assigned.
- H(+) + 2 ascorbate + hydrogen peroxide <-> ascorbate + 2 H2O + L-dehydroascorbate in the intracellular. MNXR22154_i (EC 1.11.1.11), no gene assigned.
- H(+) + H2O + L-dehydroascorbate <-> dehydroascorbate (bicyclic form) in the intracellular. MNXR22392_i, no gene assigned.
- H(+) + 2,3-diketogulonate <-> dehydroascorbate (bicyclic form) in the intracellular. MNXR22391_i, no gene assigned.
- 3 H(+) + L-threonate + oxalate(2-) <-> hydrogen peroxide + dehydroascorbate (bicyclic form) in the intracellular. MNXR22393_i, no gene assigned.
- 3 H(+) + cyclic-2,3-O-oxalyl-L-threonate <-> dehydroascorbate (bicyclic form) in the intracellular. MNXR22397_i, no gene assigned.
- H(+) + guanosine 3',5'-bis(diphosphate) + AMP <-> ATP + GDP(2-) in the intracellular. MNXR55552_i (EC 2.7.6.5), encoded by MetaCyc_GJB3_1003_MONOMER.
- adenosylcobinamide + GTP <-> adenosylcobinamide phosphate(1-) + GDP(2-) + H(+) in the intracellular. RXN-14063, no gene assigned.
- H(+) + a purine diphosphate + adenosylcobinamide phosphate(1-) <-> a purine triphosphate + adenosylcobinamide in the intracellular. MNXR61609_i (EC 2.7.1.156), encoded by MetaCyc_GJB3_2164_MONOMER.
- H(+) + CoA + itaconate(2-) + GTP <-> itaconyl-CoA(5-) + GDP(2-) + phosphate in the intracellular. Itaconate:CoA ligase (GDP-forming) (EC 6.2.1.4), encoded by MetaCyc_GJB3_3736_MONOMER.
- H2O + dGDP + an oxidized NrdH glutaredoxin-like protein <-> GDP(2-) + a reduced NrdH glutaredoxin-like protein in the intracellular. MNXR63988_i (EC 1.17.4.-), no gene assigned.
- H2O + dADP + an oxidized NrdH glutaredoxin-like protein <-> ADP + a reduced NrdH glutaredoxin-like protein in the intracellular. MNXR63987_i (EC 1.17.4.-), no gene assigned.
- CDP + an oxidized NrdH glutaredoxin-like protein <-> H2O + dCDP + a reduced NrdH glutaredoxin-like protein in the intracellular. MNXR62119_i (EC 1.17.4.-), no gene assigned.
- UDP + a reduced NrdH glutaredoxin-like protein <-> H2O + dUDP + an oxidized NrdH glutaredoxin-like protein in the intracellular. MNXR63986_i (EC 1.17.4.-), no gene assigned.
- 2 H2O + acetaldehyde <-> hydrogen peroxide + ethanol in the intracellular. MNXR1047_i (EC 1.11.1.6), encoded by MetaCyc_GJB3_4746_MONOMER or MetaCyc_GJB3_1484_MONOMER.
- ethanol + phosphate <-> ethyl phosphate(2-) + H2O in the intracellular. MNXR23435_i (EC 3.1.3.1), encoded by MetaCyc_GJB3_3604_MONOMER or MetaCyc_GJB3_3962_MONOMER or MetaCyc_GJB3_6601_MONOMER.
- acetoacetate + butanoyl-CoA <-> butyrate + acetoacetyl-CoA in the intracellular. MNXR61623_i (EC 2.8.3.9), encoded by MetaCyc_GJB3_5951_MONOMER.
- H(+) + butyrate + 1,2-dibutyrin <-> tributyrin + H2O in the intracellular. MNXR10776_i (EC 3.1.1.13, 3.1.1.2, 3.1.1.3), encoded by MetaCyc_GJB3_331_MONOMER.
- 1-ammonio-1-deoxy-scyllo-inositol + 2-oxoglutaramate <-> L-glutamine zwitterion + 2D-2,3,5/4,6-pentahydroxycyclohexanone in the intracellular. MNXR36807_i (EC 2.6.1.50), encoded by MetaCyc_GJB3_6486_MONOMER or MetaCyc_GJB3_4278_MONOMER or MetaCyc_GJB3_4288_MONOMER.
- H(+) + 3D-3,5/4-trihydroxycyclohexane-1,2-dione + H2O <-> 2D-2,3,5/4,6-pentahydroxycyclohexanone in the intracellular. MNXR56795_i (EC 4.2.1.44), encoded by MetaCyc_GJB3_989_MONOMER.
- H(+) + queuine + a guanine34 in tRNA <-> guanine + queuosine at position 34 of a tRNA in the intracellular. MNXR62085_i (EC 2.4.2.29), encoded by MetaCyc_GJB3_1780_MONOMER.
- an epoxyqueuosine34 in tRNA <-> queuosine at position 34 of a tRNA in the intracellular. MNXR49556_i, encoded by MetaCyc_GJB3_4385_MONOMER.
- 5'-deoxy-5'-fluoroadenosine + phosphate <-> 5-fluoro-5-deoxy-D-ribose-1-phosphate + adenine in the intracellular. MNXR21687_i (EC 2.4.2.1), encoded by MetaCyc_GJB3_4240_MONOMER.
- 5'-chloro-5'-deoxyadenosine + phosphate <-> 5-chloro-5-deoxyribose 1-phosphate + adenine in the intracellular. MNXR21667_i (EC 2.4.2.1), encoded by MetaCyc_GJB3_4240_MONOMER.
- uracil + an AP(apurinic or apyrimidinic) site created by glycosylic bond cleavage <-> a DNA with uracil in the intracellular. MNXR24137_i (EC 3.2.2.27), encoded by MetaCyc_GJB3_2108_MONOMER or MetaCyc_GJB3_3029_MONOMER.
- a purine 2'-deoxyribonucleoside: + phosphate <-> purine nucleobase + 2-deoxy-alpha-D-ribose 1-phosphate(2-) in the intracellular. RXN-14029, encoded by MetaCyc_GJB3_4240_MONOMER.
- purine ribonucleoside + phosphate <-> alpha-D-ribose 1-phosphate(2-) + purine nucleobase in the intracellular. MNXR37237_i (EC 2.4.2.1), encoded by MetaCyc_GJB3_4240_MONOMER.
- a cis-3-enoyl-CoA <-> a trans-2-enoyl-CoA in the intracellular. MNXR20332_i (EC 5.3.3.8), encoded by MetaCyc_GJB3_219_MONOMER.
- H2O + alpha-L-fucoside <-> L-fucose + a primary alcohol in the intracellular. alpha-L-fucoside fucohydrolase (EC 3.2.1.51), encoded by MetaCyc_GJB3_5415_MONOMER.
- acceptor beta-D-glucuronoside + H2O <-> a primary alcohol + D-glucuronate in the intracellular. MNXR61891_i (EC 3.2.1.31), no gene assigned.
- keto-D-fructuronate <-> D-glucuronate in the intracellular. MNXR61965_i (EC 5.3.1.12), encoded by MetaCyc_GJB3_4085_MONOMER.
- H2O + linustatin <-> beta-D-glucose + linamarin in the intracellular. MNXR63103_i (EC 3.2.1.21), encoded by MetaCyc_GJB3_3449_MONOMER.
- H2O + (R)-4-hydroxymandelonitrile beta-D-glucoside <-> beta-D-glucose + hydrogen cyanide + 4-hydroxybenzaldehyde in the intracellular. MNXR63102_i (EC 3.2.1.21), encoded by MetaCyc_GJB3_3449_MONOMER.
- 2 beta-D-glucose <-> beta-cellobiose + H2O in the intracellular. cellobiose glucohydrolase (EC 3.2.1.108, 3.2.1.21, 3.2.1.74), encoded by MetaCyc_GJB3_3449_MONOMER.
- beta-D-glucose + a non glucosylated glucose acceptor <-> beta-D-glucoside + H2O in the intracellular. MNXR49061_i (EC 3.2.1.21), encoded by MetaCyc_GJB3_3449_MONOMER.
- H2O + cis-beta-D-glucosyl-2-hydroxycinnamate <-> beta-D-glucose + cis-2-coumarate in the intracellular. MNXR23025_i (EC 3.2.1.21), encoded by MetaCyc_GJB3_3449_MONOMER.
- H2O + neolinustatin <-> beta-D-glucose + lotaustralin in the intracellular. MNXR63104_i (EC 3.2.1.21), encoded by MetaCyc_GJB3_3449_MONOMER.
- H2O + 3'-ketolactose <-> beta-D-glucose + 3-keto-beta-D-galactose in the intracellular. 3-Ketolactose galactohydrolase (EC 3.2.1.23), encoded by MetaCyc_GJB3_2354_MONOMER.
- 2 H2O + XLLG xyloglucan oligosaccharide <-> 2 beta-D-galactose + XXXG xyloglucan oligosaccharide in the intracellular. MNXR22118_i (EC 3.2.1.23), encoded by MetaCyc_GJB3_2354_MONOMER.
- H2O + XLXG xyloglucan oligosaccharide <-> beta-D-galactose + XXXG xyloglucan oligosaccharide in the intracellular. MNXR22117_i (EC 3.2.1.23), encoded by MetaCyc_GJB3_2354_MONOMER.
- isocitrate(3-) <-> citrate in the intracellular. citrate hydroxymutase (EC 4.2.1.3), encoded by Rleg2_3738.
- 2 H(+) + N(2)-citryl-N(6)-acetyl-N(6)-hydroxylysine + 2 ADP + 2 phosphate <-> citrate + H2O + N(6)-acetyl-N(6)-hydroxy-L-lysine zwitterion + 2 ATP in the intracellular. MNXR62766_i (EC 6.3.2.38), no gene assigned.
- H2O + N(6)-acetyl-N(6)-hydroxy-L-lysine zwitterion + 2 ATP + N(2)-citryl-N(6)-acetyl-N(6)-hydroxylysine <-> 2 H(+) + aerobactin + 2 ADP + 2 phosphate in the intracellular. MNXR62767_i (EC 6.3.2.39), no gene assigned.
- (2S)-2-isopropylmalate(2-) <-> (2R,3S)-3-isopropylmalate(2-) in the intracellular. 3-isopropylmalate dehydratase (EC 4.2.1.33), encoded by Rleg2_3759 or Rleg2_3898 or MetaCyc_GJB3_3954_MONOMER or MetaCyc_GJB3_3813_MONOMER.
- 6 H(+) + 5-hydroxy-6-methylpyridine-3,4-dicarboxylate <-> 5-formyl-3-hydroxy-2-methylpyidine-4-carboxylate + H2O in the intracellular. MNXR23441_i, no gene assigned.
- H(+) + 4-pyridoxate <-> 5-formyl-3-hydroxy-2-methylpyidine-4-carboxylate in the intracellular. MNXR23442_i, no gene assigned.
- H2O + a (1→4)-β-D-xylan <-> xylotetraose in the intracellular. MNXR61727_i (EC 3.2.1.8), encoded by MetaCyc_GJB3_3022_MONOMER.
- H2O + xylotetraose <-> beta-D-xylose in the intracellular. MNXR61705_i (EC 3.2.1.37), encoded by MetaCyc_GJB3_2121_MONOMER.
- H2O + a protein-L-tyrosine phosphate <-> a [protein]-L-tyrosine + phosphate in the intracellular. MNXR20666_i (EC 3.1.3.48), encoded by MetaCyc_GJB3_245_MONOMER or MetaCyc_GJB3_1021_MONOMER.
- H(+) + ADP + a protein-L-tyrosine phosphate <-> ATP + a [protein]-L-tyrosine in the intracellular. MNXR19561_i (EC 2.7.10.1, 2.7.10.2), encoded by MetaCyc_GJB3_3019_MONOMER.
- beta-lactam + H2O <-> a substituted β-amino acid in the intracellular. beta-Lactamhydrolase (EC 3.5.2.6), encoded by MetaCyc_GJB3_6022_MONOMER or MetaCyc_GJB3_5161_MONOMER or MetaCyc_GJB3_438_MONOMER or MetaCyc_GJB3_678_MONOMER or MetaCyc_GJB3_1037_MONOMER or MetaCyc_GJB3_1115_MONOMER or MetaCyc_GJB3_1291_MONOMER or MetaCyc_GJB3_1669_MONOMER or MetaCyc_GJB3_1829_MONOMER or MetaCyc_GJB3_2647_MONOMER or MetaCyc_GJB3_2789_MONOMER or MetaCyc_GJB3_2984_MONOMER or MetaCyc_GJB3_3434_MONOMER or MetaCyc_GJB3_3479_MONOMER or MetaCyc_GJB3_864_MONOMER.
- trehalose-trans-methoxy-mono-mycolate + phosphate <-> 6-O-trans-methoxy-mycolyl-trehalose-6-phosphate + H2O in the intracellular. MNXR24434_i (EC 3.1.3.12), encoded by MetaCyc_GJB3_4661_MONOMER.
- trehalose-cis-methoxy-mono-mycolate + phosphate <-> 6-O-cis-methoxy-mycolyl-trehalose-6-phosphate + H2O in the intracellular. MNXR24433_i (EC 3.1.3.12), encoded by MetaCyc_GJB3_4661_MONOMER.
- trehalose-trans-keto-mono-mycolate + phosphate <-> 6-O-trans-keto-mycolyl-trehalose-6-phosphate + H2O in the intracellular. MNXR24436_i (EC 3.1.3.12), encoded by MetaCyc_GJB3_4661_MONOMER.
- alpha,alpha'-trehalose 6-mycolate + phosphate <-> 6-O-mycolyl-trehalose-6-phosphate + H2O in the intracellular. MNXR24432_i (EC 3.1.3.12), encoded by MetaCyc_GJB3_4661_MONOMER.
- trehalose-cis-keto-mono-mycolate + phosphate <-> 6-O-cis-keto-mycolyl-trehalose-6-phosphate + H2O in the intracellular. MNXR24435_i (EC 3.1.3.12), encoded by MetaCyc_GJB3_4661_MONOMER.
- H(+) + D-galactonate <-> D-glucono-1,4-lactone + H2O in the intracellular. MNXR61953_i (EC 3.1.1.25), no gene assigned.
- S-methyl-5-thio-D-ribulose 1-phosphate(2-) <-> 1-methylthio-xylulose 5-phosphate: C6H11O7PS in the intracellular. RXN-14006, no gene assigned.
- H2O + myristoyl-CoA(4-) <-> H(+) + CoA + myristate in the intracellular. MNXR1986_i (EC 3.1.2.2, 3.1.2.20), encoded by MetaCyc_GJB3_3825_MONOMER.
- 3-methyladenine + a DNA containing a purinic site <-> a DNA with alkylated adenine + H2O in the intracellular. MNXR24216_i (EC 3.2.2.20), encoded by MetaCyc_GJB3_464_MONOMER.
- H2O + lauroyl-CoA(4-) <-> H(+) + CoA + laurate in the intracellular. MNXR1985_i (EC 2.3.1.16, 3.1.2.2, 3.1.2.20), no gene assigned.
- H2O + an (S)-2-haloacid <-> (R)-2-hydroxyacid + halide in the intracellular. MNXR61477_i (EC 3.8.1.10, 3.8.1.2), encoded by MetaCyc_GJB3_5741_MONOMER or MetaCyc_GJB3_4481_MONOMER or MetaCyc_GJB3_4803_MONOMER or MetaCyc_GJB3_466_MONOMER.
- single-stranded DNA <-> a short RNA Segment in the intracellular. MNXR63873_i (EC 2.7.7.-), encoded by MetaCyc_GJB3_2739_MONOMER.
- H(+) + a kanamycin-3-phosphate + ADP <-> kanamycins + ATP in the intracellular. MNXR20475_i (EC 2.7.1.95), encoded by MetaCyc_GJB3_4505_MONOMER or MetaCyc_GJB3_5444_MONOMER or MetaCyc_GJB3_668_MONOMER or MetaCyc_GJB3_949_MONOMER or MetaCyc_GJB3_2729_MONOMER.
- a D-5-monosubstituted hydantoin <-> an L-5-monosubstituted hydantoin in the intracellular. D-5-monosubstituted-hydantoin racemase (EC 5.1.99.5), encoded by MetaCyc_GJB3_6335_MONOMER or MetaCyc_GJB3_2690_MONOMER.
- L-5-benzyl-hydantoin <-> D-5-benzyl-hydantoin in the intracellular. MNXR63743_i, encoded by MetaCyc_GJB3_6335_MONOMER or MetaCyc_GJB3_2690_MONOMER.
- an N-acyl-D-mannosamine <-> an N-acyl-D-glucosamine in the intracellular. MNXR20571_i (EC 5.1.3.8), encoded by MetaCyc_GJB3_2687_MONOMER.
- a plasmin <-> a plasminogen in the intracellular. MNXR19895_i (EC 3.4.21.68, 3.4.21.73), encoded by MetaCyc_GJB3_3708_MONOMER.
- a tRNA pseudouridine38-40 <-> a tRNA uridine38-40 in the intracellular. MNXR48354_i (EC 5.4.99.12), encoded by MetaCyc_GJB3_4128_MONOMER or MetaCyc_GJB3_59_MONOMER.
- H2O + 3-hydroxy-isobutyryl-CoA <-> H(+) + CoA + 3-hydroxy-2-isobutyrate in the intracellular. MNXR63182_i (EC 3.1.2.4), encoded by MetaCyc_GJB3_232_MONOMER.
- double-stranded DNA <-> a 5'-phosphooligonucleotide in the intracellular. MNXR63859_i (EC 3.1.11.5), encoded by MetaCyc_GJB3_2548_MONOMER.
- H2O + a protein L-serine phosphate <-> a [protein]-L-serine + phosphate in the intracellular. MNXR24087_i (EC 3.1.3.-), encoded by MetaCyc_GJB3_2335_MONOMER.
- H2O + an N-acetyl-D-galactosalaminyl-[glycoprotein] <-> Polysaccharide + N-acetyl-beta-D-galactosamine in the intracellular. MNXR62415_i (EC 3.2.1.52), encoded by MetaCyc_GJB3_1505_MONOMER or MetaCyc_GJB3_3500_MONOMER or MetaCyc_GJB3_5740_MONOMER or MetaCyc_GJB3_5846_MONOMER.
- 2 H(+) + Polysaccharide + ferulate <-> feruloyl-polysaccharide + H2O in the intracellular. 4-hydroxy-3-methoxycinnamoyl-sugar hydrolase (EC 3.1.1.73), encoded by MetaCyc_GJB3_4815_MONOMER.
- H(+) + phenol + sulfate <-> aryl sulfate + H2O in the intracellular. aryl-sulfate sulfohydrolase (EC 3.1.6.1), encoded by MetaCyc_GJB3_6160_MONOMER or MetaCyc_GJB3_5185_MONOMER or MetaCyc_GJB3_3913_MONOMER.
- a 3' half-tRNA molecule with a hydroxyl on its 5' end <-> a ligated tRNA in the intracellular. MNXR24190_i (EC 6.5.1.-), encoded by MetaCyc_GJB3_3784_MONOMER or MetaCyc_GJB3_4359_MONOMER.
- ADP + single-stranded DNA + phosphate <-> a supercoiled duplex DNA + ATP in the intracellular. MNXR63871_i, encoded by MetaCyc_GJB3_6251_MONOMER or MetaCyc_GJB3_6258_MONOMER or MetaCyc_GJB3_233_MONOMER or MetaCyc_GJB3_1060_MONOMER or MetaCyc_GJB3_1756_MONOMER or MetaCyc_GJB3_2597_MONOMER or MetaCyc_GJB3_2738_MONOMER or MetaCyc_GJB3_3872_MONOMER.
- a DNA containing a apyrimidinic site <-> a damaged DNA pyrimidine in the intracellular. MNXR24138_i (EC 4.2.99.18), encoded by MetaCyc_GJB3_3487_MONOMER.
- a 3'-terminal unsaturated sugar + a 5'-phosphopolynucleotide <-> a DNA containing abasic site in the intracellular. MNXR20028_i (EC 4.2.99.18), encoded by MetaCyc_GJB3_3487_MONOMER.
- H(+) + serine zwitterion + phosphate <-> H(+) + O-phosphonatooxyserine(2-) + H2O in the intracellular. MNXR56429_i (EC 3.1.3.3), encoded by MetaCyc_GJB3_2572_MONOMER.
- aldehydo-D-xylose <-> D-xylulose in the intracellular. MNXR32942_i (EC 5.3.1.5), encoded by MetaCyc_GJB3_6329_MONOMER or MetaCyc_GJB3_5858_MONOMER or MetaCyc_GJB3_6093_MONOMER or MetaCyc_GJB3_4633_MONOMER or MetaCyc_GJB3_4685_MONOMER or MetaCyc_GJB3_4757_MONOMER or MetaCyc_GJB3_4847_MONOMER or MetaCyc_GJB3_4918_MONOMER or MetaCyc_GJB3_4921_MONOMER or MetaCyc_GJB3_5193_MONOMER or MetaCyc_GJB3_5547_MONOMER or MetaCyc_GJB3_5553_MONOMER or MetaCyc_GJB3_264_MONOMER or MetaCyc_GJB3_839_MONOMER or MetaCyc_GJB3_989_MONOMER or MetaCyc_GJB3_2124_MONOMER or MetaCyc_GJB3_2331_MONOMER or MetaCyc_GJB3_3150_MONOMER or MetaCyc_GJB3_3452_MONOMER or MetaCyc_GJB3_3506_MONOMER or MetaCyc_GJB3_4073_MONOMER or MetaCyc_GJB3_3457_MONOMER.
- H(+) + D-xylulose 5-phosphate(2-) + ADP <-> ATP + D-xylulose in the intracellular. MNXR5372_i (EC 2.7.1.17), encoded by MetaCyc_GJB3_3458_MONOMER.
- H(+) + GMP(3-) + adenosylcobalamin 5'-phosphate <-> adenosylcobinamide-GDP + alpha-ribazole 5'-phosphate(2-) in the intracellular. MNXR11325_i (EC 2.7.8.26), encoded by MetaCyc_GJB3_2113_MONOMER.
- H2O + crotonobetainyl-CoA <-> L-carnitinyl-CoA in the intracellular. MNXR61895_i (EC 4.2.1.-), encoded by MetaCyc_GJB3_4562_MONOMER.
- glycolaldehyde + 2-amino-6-(hydroxymethyl)-7,8-dihydropteridin-4-ol <-> 7,8-dihydromonapterin in the intracellular. MNXR62226_i (EC 4.1.2.25), encoded by MetaCyc_GJB3_2001_MONOMER.
- a (1->5)-α-L-arabinan oligosaccharide <-> an L-arabinan + H2O in the intracellular. MNXR19809_i (EC 3.2.1.99), encoded by MetaCyc_GJB3_2121_MONOMER.
- H2O + 1,6-anhydro-N-acetyl-beta-muramate + ATP <-> H(+) + N-acetyl-beta-muramate 6-phosphate + ADP in the intracellular. ATP:1,6-anhydro-N-acetylmuramate 6-phosphotransferase (EC 2.7.1.170), encoded by MetaCyc_GJB3_1936_MONOMER.
- a DNA containing 6-O-methylguanine + peptidyl-cysteine <-> DNA (without 6-O-methylguanine) + a protein-S-methyl-L-cysteine in the intracellular. MNXR61487_i (EC 2.1.1.63), encoded by MetaCyc_GJB3_1054_MONOMER or MetaCyc_GJB3_6100_MONOMER.
- a peptidoglycan polymer <-> a peptidoglycan polymer with GlcNAc end + a peptidoglycan polymer with 1,6-anhydromuropeptide end in the intracellular. MNXR24217_i (EC 3.2.1.-), encoded by MetaCyc_GJB3_2651_MONOMER or MetaCyc_GJB3_3359_MONOMER or MetaCyc_GJB3_3965_MONOMER or MetaCyc_GJB3_4136_MONOMER.
- ATP + cob(I)yrinate a,c-diamide <-> adenosylcob(III)yrinate a,c-diamide + triphosphate(4-) in the intracellular. MNXR62102_i (EC 2.5.1.17), encoded by MetaCyc_GJB3_3612_MONOMER or MetaCyc_GJB3_2161_MONOMER.
- H(+) + 3-isopropenyl-6-oxoheptanoate <-> 7-hydroxy-4-isopropenyl-7-methyloxepan-2-one in the intracellular. MNXR24096_i (EC 1.14.13.105), no gene assigned.
- D-arabinose 5-phosphate <-> D-ribulose 5-phosphate(2-) in the intracellular. D-arabinose-5-phosphate aldose-ketose-isomerase (EC 5.3.1.13), encoded by MetaCyc_GJB3_3352_MONOMER.
- (S)-4,5-dihydroxypentane-2,3-dione <-> (2S,4S)-2-methyl-2,4-dihydroxydihydrofuran-3-one in the intracellular. MNXR20792_i, no gene assigned.
- H2O + (2S,4S)-2-methyl-2,4-dihydroxydihydrofuran-3-one <-> (2S,4S)-2-methyl-2,3,3,4-tetrahydroxytetrahydrofuran in the intracellular. MNXR20794_i, no gene assigned.
- (S)-4,5-dihydroxypentane-2,3-dione <-> (2R,4S)-2-methyl-2,4-dihydroxydihydrofuran-3-one in the intracellular. MNXR62124_i, no gene assigned.
- H2O + (2R,4S)-2-methyl-2,4-dihydroxydihydrofuran-3-one <-> (2R,4S)-2-methyltetrahydrofuran-2,3,3,4-tetrol in the intracellular. MNXR62125_i, no gene assigned.
- ATP + protein polypeptide chain <-> a phosphoprotein + ADP in the intracellular. ATP:protein phosphotransferase (EC 2.7.1.13, 2.7.11.1, 2.7.11.10, 2.7.11.11, 2.7.11.12, 2.7.11.13, 2.7.11.17, 2.7.11.21, 2.7.11.22, 2.7.11.24, 2.7.11.25, 2.7.11.30, 2.7.11.8, 2.7.11.9, 2.7.12.1, 2.7.12.2), encoded by MetaCyc_GJB3_6122_MONOMER or MetaCyc_GJB3_2595_MONOMER or MetaCyc_GJB3_4023_MONOMER or MetaCyc_GJB3_2075_MONOMER.
- 2-Hydroxy-2,4-pentadienoate <-> (3Z)-2-oxopent-3-enoate in the intracellular. MNXR63002_i, no gene assigned.
- 1-pyrroline + H2O <-> 4-ammoniobutanal in the intracellular. R07408 (EC 1.4.3.10, 1.5.99.6, 2.6.1.82), no gene assigned.
- 3-oxo-Δ4-cholyl-CoA <-> 3-oxo-Δ4,6-cholyl-CoA + H2O in the intracellular. MNXR20164_i (EC 4.2.1.106), no gene assigned.
- a protein with oxidized disulfide bonds <-> a protein with reduced sulfide groups in the intracellular. MNXR20312_i, encoded by MetaCyc_GJB3_5635_MONOMER or MetaCyc_GJB3_663_MONOMER or MetaCyc_GJB3_1561_MONOMER or MetaCyc_GJB3_1760_MONOMER.
- 2,3-diketogulonate <-> 2-carboxy-L-xylonolactone in the intracellular. MNXR22398_i, no gene assigned.
- H2O + 2-carboxy-L-xylonolactone <-> H(+) + 2-carboxy-L-threo-pentonate in the intracellular. MNXR22399_i, no gene assigned.
- cyclic- 3,4-O-oxalyl-L-threonate <-> cyclic-2,3-O-oxalyl-L-threonate in the intracellular. MNXR22400_i, no gene assigned.
- (S)-4-hydroxymandelate <-> (R)-4-hydroxymandelate in the intracellular. (S)-4-Hydroxymandelate racemase (EC 5.1.2.2), encoded by MetaCyc_GJB3_6111_MONOMER.
- DNA combined with exogenous DNA to form a recombinational junction <-> resolution of recombinational junction formation of two intact strands in the intracellular. MNXR19655_i (EC 3.1.22.4), encoded by MetaCyc_GJB3_3261_MONOMER.
- a cis-Δ3-decenoyl-[acp] <-> a trans-Δ2-decenoyl-[acp] in the intracellular. MNXR20037_i (EC 5.3.3.14), no gene assigned.
- H(+) + H2O + guanidine + (S)-1-pyrroline-5-carboxylate <-> H(+) + N(omega)-hydroxyarginine in the intracellular. MNXR9565_i (EC 1.14.11.34), no gene assigned.
- peptidylproline (ω = 180) <-> peptidylproline (ω = 0) in the intracellular. MNXR49336_i (EC 5.2.1.8), encoded by MetaCyc_GJB3_1075_MONOMER or MetaCyc_GJB3_1777_MONOMER or MetaCyc_GJB3_1778_MONOMER or MetaCyc_GJB3_3591_MONOMER.
- H2O + adenosylcobalamin 5'-phosphate <-> adenosylcobalamin + phosphate in the intracellular. MNXR9339_i (EC 3.1.3.73), no gene assigned.
- H2O + a (1->5)-α-L-arabinan oligosaccharide <-> beta-L-arabinofuranose in the intracellular. MNXR61714_i (EC 3.2.1.55), encoded by MetaCyc_GJB3_6317_MONOMER or MetaCyc_GJB3_2121_MONOMER or MetaCyc_GJB3_5957_MONOMER.
- cleaved repressor LexA <-> repressor LexA in the intracellular. MNXR19906_i (EC 3.4.21.88), encoded by MetaCyc_GJB3_1625_MONOMER.
- H(+) + a protein N-phospho-L-histidine + ADP <-> ATP + a [protein]-L-histidine in the intracellular. MNXR19579_i (EC 2.7.13.3), encoded by MetaCyc_GJB3_4816_MONOMER or MetaCyc_GJB3_294_MONOMER or MetaCyc_GJB3_3213_MONOMER or MetaCyc_GJB3_3388_MONOMER or MetaCyc_GJB3_169_MONOMER or MetaCyc_GJB3_288_MONOMER or MetaCyc_GJB3_893_MONOMER or MetaCyc_GJB3_2754_MONOMER or MetaCyc_GJB3_2928_MONOMER or MetaCyc_GJB3_5218_MONOMER or MetaCyc_GJB3_5407_MONOMER or MetaCyc_GJB3_5460_MONOMER.
- an AP(apurinic or apyrimidinic) site created by glycosylic bond cleavage <-> a damaged DNA (purine or pyrimidine) in the intracellular. MNXR24139_i (EC 3.2.2.23), encoded by MetaCyc_GJB3_4434_MONOMER.
- H(+) + N-acetyl-D-glucosamine 6-phosphate + ADP <-> N-acetyl-beta-D-glucosamine + ATP in the intracellular. MNXR20567_i (EC 2.7.1.59), encoded by MetaCyc_GJB3_3499_MONOMER.
- N-acetyl-beta-D-glucosamine + 1,6-anhydro-N-acetyl-beta-muramate <-> N-acetyl-β-D-glucosamine(anhydrous)-N-acetylmuramate + H2O in the intracellular. MNXR63890_i (EC 3.2.1.52), encoded by MetaCyc_GJB3_1505_MONOMER or MetaCyc_GJB3_3500_MONOMER or MetaCyc_GJB3_5740_MONOMER or MetaCyc_GJB3_5846_MONOMER.
- GlcNAc-1,6-anhMurNAc-L-Ala-γ-D-Glu-DAP-D-Ala + H2O <-> N-acetyl-β-D-glucosamine(anhydrous)-N-acetylmuramate + L-alanyl-gamma-D-glutamyl-meso-diaminopimelate-D-alanine in the intracellular. MNXR24228_i (EC 3.5.1.28), encoded by MetaCyc_GJB3_2642_MONOMER or MetaCyc_GJB3_1318_MONOMER.
- Leu-tRNA(Leu) + protein polypeptide chain <-> L-leucyl-protein + polynucleotide in the intracellular. L-Leucyl-tRNA:protein leucyltransferase (EC 2.3.2.6), encoded by MetaCyc_GJB3_1557_MONOMER.
- polynucleotide <-> tRNA containing 5,6-dihydrouridine in the intracellular. MNXR63853_i, encoded by MetaCyc_GJB3_2240_MONOMER.
- H2O + N-substituted aminoacyl-tRNA <-> an N-substituted amino acid + polynucleotide in the intracellular. MNXR61873_i (EC 3.1.1.29), encoded by MetaCyc_GJB3_2804_MONOMER.
- beta-L-rhamnopyranose <-> alpha-L-rhamnopyranose in the intracellular. MNXR24256_i (EC 5.1.3.-, 5.1.3.n3), encoded by MetaCyc_GJB3_5880_MONOMER.
- CMP + H2O <-> cytidine + phosphate in the intracellular. RXN-14026, no gene assigned.
- H(+) + sulfate + choline <-> choline sulfate + H2O in the intracellular. Choline sulfate sulfohydrolase (EC 3.1.6.6), encoded by MetaCyc_GJB3_6216_MONOMER or MetaCyc_GJB3_5857_MONOMER.
- 2 H2O + 2 a phenoxyl radical of a phenolic donor <-> a phenolic donor + hydrogen peroxide in the intracellular. MNXR20621_i (EC 1.11.1.7), encoded by MetaCyc_GJB3_1477_MONOMER.
- cyclobutadipyrimidine <-> DNA-Adjacent-Pyrimidines in the intracellular. MNXR61929_i (EC 4.1.99.3), encoded by MetaCyc_GJB3_1463_MONOMER.
- H2O + Asn-tRNA(Asn) <-> 2 H(+) + L-asparagine zwitterion + tRNA(Asn) in the intracellular. MNXR62606_i (EC 3.1.1.29), encoded by MetaCyc_GJB3_2804_MONOMER.
- AMP + RNase II substrate with no poly-A tail <-> RNase II poly-A substrate mRNA in the intracellular. MNXR24324_i (EC 3.1.13.1), encoded by MetaCyc_GJB3_1309_MONOMER.
- H2O + 3-trans,5-cis-tetradecadienoyl-CoA <-> H(+) + CoA + 3-trans,5-cis-tetradecadienoate in the intracellular. MNXR63918_i (EC 3.1.2.-), no gene assigned.
- 3-trans,5-cis-tetradecadienoyl-CoA <-> 2-trans,5-cis-tetradecadienoyl-CoA in the intracellular. MNXR63919_i, no gene assigned.
- H2O + 2-trans,5-cis-tetradecadienoyl-CoA <-> 3-hydroxy-5-cis-tetradecenoyl-CoA in the intracellular. MNXR24269_i, encoded by MetaCyc_GJB3_6149_MONOMER or MetaCyc_GJB3_6151_MONOMER or MetaCyc_GJB3_6196_MONOMER or MetaCyc_GJB3_6390_MONOMER or MetaCyc_GJB3_6403_MONOMER or MetaCyc_GJB3_563_MONOMER or MetaCyc_GJB3_1250_MONOMER or MetaCyc_GJB3_1395_MONOMER or MetaCyc_GJB3_4435_MONOMER.
- (S)-methylmalonyl-CoA <-> (R)-methylmalonyl-CoA in the intracellular. MNXR62032_i (EC 5.1.99.1), encoded by MetaCyc_GJB3_6202_MONOMER or MetaCyc_GJB3_1292_MONOMER.
- (6R)-5,10-methenyltetrahydrofolate + ADP + phosphate <-> (6S)-5-formyltetrahydrofolate(2-) + ATP in the intracellular. MNXR2316_i (EC 6.3.3.2), encoded by MetaCyc_GJB3_3254_MONOMER.
- D-galacturonate <-> D-tagaturonate in the intracellular. MNXR2850_i (EC 5.3.1.12), encoded by MetaCyc_GJB3_4085_MONOMER.
- H2O + adenosine 3',5'-bisphosphate <-> AMP + phosphate in the intracellular. Adenosine 3',5'-bisphosphate 3'-phosphohydrolase (EC 3.1.3.7), encoded by MetaCyc_GJB3_3110_MONOMER.
- H2O + phenylhydantoin <-> corresponding carbamoyl amino acid in the intracellular. MNXR24149_i (EC 3.5.2.-), encoded by MetaCyc_GJB3_3075_MONOMER.
- H2O + salicyl-6-hydroxy-2-cyclohexene-on-oyl <-> H(+) + salicyl alcohol + 6-hydroxy-2-cyclohexen-one-carboxylate in the intracellular. MNXR22021_i (EC 3.1.1.1), encoded by MetaCyc_GJB3_6419_MONOMER or MetaCyc_GJB3_5322_MONOMER or MetaCyc_GJB3_3027_MONOMER.
- H2O + benzyl-6-hydroxy-2-cyclohexene-on-oyl <-> H(+) + benzyl alcohol + 6-hydroxy-2-cyclohexen-one-carboxylate in the intracellular. MNXR22022_i (EC 3.1.1.1), encoded by MetaCyc_GJB3_6419_MONOMER or MetaCyc_GJB3_5322_MONOMER or MetaCyc_GJB3_3027_MONOMER.
- ATP + double-stranded DNA <-> a negatively supercoiled DNA + ADP + phosphate in the intracellular. MNXR61838_i (EC 5.99.1.3), encoded by MetaCyc_GJB3_1118_MONOMER or MetaCyc_GJB3_1772_MONOMER or MetaCyc_GJB3_1866_MONOMER or MetaCyc_GJB3_4002_MONOMER.
- a negatively supercoiled DNA <-> a relaxed DNA in the intracellular. MNXR20040_i (EC 5.99.1.2), encoded by MetaCyc_GJB3_5943_MONOMER or MetaCyc_GJB3_1310_MONOMER.
- protein polypeptide chain + Arg-tRNA(Arg) <-> tRNA(Arg) + a [protein]-L-arginine in the intracellular. MNXR61880_i (EC 2.3.2.8), encoded by MetaCyc_GJB3_1121_MONOMER.
- H(+) + 5-dehydro-2-deoxy-D-gluconate <-> H(+) + 3D-3,5/4-trihydroxycyclohexane-1,2-dione + H2O in the intracellular. MNXR62109_i (EC 3.7.1.-), no gene assigned.
- H2O + a nitrile <-> fatty amide in the intracellular. Aliphatic amide hydro-lyase (EC 4.2.1.84), encoded by MetaCyc_GJB3_4776_MONOMER or MetaCyc_GJB3_4778_MONOMER or MetaCyc_GJB3_2559_MONOMER or MetaCyc_GJB3_2560_MONOMER or MetaCyc_GJB3_4777_MONOMER.
- glycine + L-tyrosine zwitterion + L-aspartate(1-) + L-lysinium(1+) + L-threonine zwitterion + L-isoleucine zwitterion + L-leucine zwitterion + L-valine zwitterion + L-argininium(1+) + L-asparagine zwitterion + glutamate(1-) + L-glutamine zwitterion + L-proline + L-histidine zwitterion + L-alanine zwitterion + L-serine + L-cysteine zwitterion + L-methionine zwitterion + L-phenylalanine + L-tryptophan zwitterion + AMP + GMP(3-) + CMP + UMP(2-) + dAMP + dGMP(2-) + dCMP(2-) + dTMP + glycogen + ATP -> ADP + phosphate + biomass in the biomass. BIOMASS_REACTION, no gene assigned.
- polypeptide <-> 2 polypeptide in the intracellular. MNXR19827_i (EC 3.4.11.-, 3.4.11.2, 3.4.21.-), encoded by MetaCyc_GJB3_939_MONOMER.
- beta-D-fructofuranose + beta-D-glucose 6-phosphate(2-) <-> sucrose 6(F)-phosphate(2-) + H2O in the intracellular. MNXR19759_i (EC 3.2.1.26), encoded by MetaCyc_GJB3_5816_MONOMER.
- H2O + beta-D-fructofuranoside <-> beta-D-fructofuranose + beta-D-fructofuranoside in the intracellular. MNXR63848_i (EC 3.2.1.26), encoded by MetaCyc_GJB3_5816_MONOMER.
- 1(F)-beta-D-fructosylsucrose <-> α-D-fructofuranose β-D-fructofuranose 1,2':1,2'-dianhydride + 1(F)-beta-D-fructosylsucrose in the intracellular. MNXR61831_i (EC 4.2.2.17), encoded by MetaCyc_GJB3_5815_MONOMER.
- a 2-deoxy-D-ribosyl-base + nucleobase <-> a 2-deoxy-D-ribosyl-base + nucleobase in the intracellular. MNXR62052_i (EC 2.4.2.6), encoded by MetaCyc_GJB3_5497_MONOMER.
- H2O + a homogalacturonan <-> a homogalacturonan in the intracellular. MNXR22498_i (EC 3.2.1.15), encoded by MetaCyc_GJB3_5426_MONOMER.
- hydrogen peroxide + 2 Betanidin <-> betanidin quinone + 2 H2O + Betanidin in the intracellular. MNXR63593_i (EC 1.11.1.7), encoded by MetaCyc_GJB3_1477_MONOMER.